Phosphotransferase system (PTS) - Pseudomonas syringae pv. syringae B728a
KEGG pathway psb02060
Organism: Pseudomonas syringae pv. syringae B728a (Prokaryotes > Bacteria > other Gammaproteobacteria > Pseudomonas)
Projected from a reference pathway through KEGG orthologs, so not all of it need apply to this organism.
Class: Environmental Information Processing > Membrane transport

The phosphoenolpyruvate (PEP)-dependent phosphotransferase system (PTS) is a major mechanism used by bacteria for uptake of carbohydrates, particularly hexoses, hexitols, and disaccharides, where the source of energy is from PEP. The PTS consists of two general components, enzyme I (EI) and histidine phosphocarrier protein (HPr), and of membrane-bound sugar specific permeases (enzymes II). Each enzyme II (EII) complex consists of one or two hydrophobic integral membrane domains (domains C and D) and two hydrophilic domains (domains A and B). EII complexes may exist as distinct proteins or as a single multidomain protein. The PTS catalyzes the uptake of carbohydrates and their conversion into their respective phosphoesters during transport. There are four successive phosphoryl transfers in the PTS. Initial autophosphorylation of EI, using PEP as a substrate, is followed by transfer of the phosphoryl group from EI to HPr. EIIA catalyzes the self-phosphoryl transfer from HPr after which the phosphoryl group is transferred to histidine or cysteine residues of EIIB. The sugar is transported through the membrane-bound EIIC and is phosphorylated by the appropriate sugar-specific EIIB.

## Interactions and regulation (reference wiring, genes placed by orthology)
  Psyr_0821 [fruB] activates Psyr_0823 [fruA] by phosphorylation.
  Psyr_0822 [fruK] is linked to beta-D-Fructose 1,6-bisphosphate (relation type not given).
  Psyr_4842 [ptsP] activates Psyr_4151 [ptsO] by phosphorylation.
  Psyr_4151 [ptsO] activates Psyr_4149 [ptsN] by phosphorylation.
  Nitrogen is linked to Psyr_4149 [ptsN] (relation type not given).

## Genes
  Psyr_0822: 1-phosphofructokinase [K00882; EC 2.7.1.56]
  Psyr_0823: PTS system D-fructose-specific IIB component (F1P-forming), Frc family / PTS system D-fructose-specific IIC component (F1P-forming), Frc family [K02770; EC 2.7.1.202]
  Psyr_4149: PTS IIA-like nitrogen-regulatory protein PtsN [K02806; EC 2.7.1.-]
  Psyr_4842: Phosphoenolpyruvate-protein phosphotransferase [K08484; EC 2.7.3.9]
  Psyr_4151: Phosphocarrier HPr protein [K08485]
  Psyr_0821: PTS system D-fructose-specific IIA component (F1P-forming), Frc family / Phosphocarrier protein HPr / phosphoenolpyruvate--protein phosphotransferase [K23993; EC 2.7.3.9, 2.7.1.202]
